Aromatic Compound degradation in an organism or community that the file does not name
Subsystem of SRR9206446.asm1 (Gibbons-Lab/2021_microbiome_course_data), a genome-scale metabolic model of an organism or community that the file does not name. It holds 7 reactions and 4 genes.
The model file names no subsystems; reactions are grouped by the subsystem or pathway that their identifiers have in BiGG, VMH, KEGG or MetaCyc, so a group may be only a fragment of its pathway.

1. Benzoate CoA ligase, EC 6.2.1.25
   ATP + Benzoate + CoA + 4 H+ → AMP + Benzoyl-CoA + Diphosphate  (cytosol)
   Genes: k141_6_9
   Rhea 10132, 10133; KEGG R01422; MetaNetX MNXR96223

2. Benzoylsuccinyl-CoA thiolase
   CoA + 4 H+ + O-Succinylbenzoyl-CoA ⇌ Benzoyl-CoA + Succinyl-CoA  (cytosol)
   MetaNetX MNXR96324

3. Succinyl:benzoate CoA transferase
   Benzoate + 4 H+ + Succinyl-CoA ⇌ Benzoyl-CoA + Succinate  (cytosol)
   Genes: k141_115_79
   MetaNetX MNXR104614

4. Succinyl:4-hydroxybenzoate CoA transferase
   4-Hydroxybenzoate + Succinyl-CoA ⇌ 4 hydroxybenoyl CoA + Succinate  (cytosol)
   Genes: k141_115_79
   MetaNetX MNXR104615

5. 4-hydroxybenzoate--coenzyme A ligase, EC 6.2.1.27
   4-Hydroxybenzoate + ATP + CoA → 4 hydroxybenoyl CoA + AMP + Diphosphate  (cytosol)
   Genes: k141_6_9
   Rhea 23116, 23117; KEGG R01300; MetaNetX MNXR96224

6. Benzylsuccinate synthase, EC 4.1.99.11
   Fumarate + Toluene ⇌ Benzylsuccinate  (cytosol)
   Genes: k141_19_18
   Rhea 10416, 10417; KEGG R05598; MetaNetX MNXR96369

7. 2-[hydroxy(phenyl)methyl]-succinyl-CoA dehydrogenase
   (Hydroxymethylphenyl)succinyl-CoA + NAD+ ⇌ H+ + NADH + O-Succinylbenzoyl-CoA  (cytosol)
   Genes: k141_27_36
   MetaNetX MNXR100668